One subsystem of PlantCoreMetabolism v2.0.0 (corihart/Thesis_code), a genome-scale metabolic model of an organism or community that the file does not name: 3 reactions.

- S-ADENOSYLMETHIONINE + 0.88 CPD-406 + 0.12 CPD-406 => ADENOSYL-HOMO-CYS + 0.88 CPD-5441 + 0.12 CPD-5441 in the cytoplasm. RXN-5642:NIL (EC 2.1.1.103), no gene assigned.
- 0.88 CPD-5441 + 0.12 CPD-5441 + S-ADENOSYLMETHIONINE => 0.06 H+ + 0.94 PHOSPHORYL-CHOLINE + ADENOSYL-HOMO-CYS + 0.06 PHOSPHORYL-CHOLINE in the cytoplasm. RXN-5643:NIL (EC 2.1.1.103), no gene assigned.
- 1,2-Diacyl-sn-glycerol [endoplasmic reticulum] + CDP-CHOLINE [mitochondrion] => H+ [mitochondrion] + PHOSPHATIDYL-CHOLINE [endoplasmic reticulum] + CMP [mitochondrion]. RXN-5781:Diacylglycerol cholinephosphotransferase (EC 2.7.8.2), no gene assigned.

Subsystem: phosphatidylcholinebiosynthesisII